One subsystem of Lactobacillus acetotolerans strain UBA1029 (Tjmoutinho/Lactobacillus), a genome-scale metabolic model of Lactobacillus acetotolerans: 9 reactions and 4 genes.
The model file names no subsystems; reactions are grouped by the subsystem or pathway that their identifiers have in BiGG, VMH, KEGG or MetaCyc, so a group may be only a fragment of its pathway.

reaction | equation | compartment | EC | gene rule | PMID
ATP:pantothenate 4'-phosphotransferase | ATP + PAN <=> ADP + H+ + 4-phosphopantothenate | cytosol | 2.7.1.33 | 1600_._10_._peg_._151 or 1600_._10_._peg_._151 | -
(R)-4'-Phosphopantothenate:L-cysteine ligase | CTP + L-Cysteine + 4-phosphopantothenate => PPi + CMP + 2 H+ + (R)-4'-Phosphopantothenoyl-L-cysteine | cytosol | 6.3.2.5 | 1600_._10_._peg_._46 | -
ATP:pantothenate 4'-phosphotransferase | ATP + N-Pantothenoylcysteine <=> ADP + H+ + (R)-4'-Phosphopantothenoyl-L-cysteine | cytosol | 2.7.1.33 | 1600_._10_._peg_._151 | -
N-[(R)-4'-Phosphopantothenoyl]-L-cysteine carboxy-lyase | H+ + (R)-4'-Phosphopantothenoyl-L-cysteine => CO2 + Phosphopantetheine | cytosol | 4.1.1.36 | 1600_._10_._peg_._46 and 1600_._10_._peg_._46 | -
ATP:pantetheine-4'-phosphate adenylyltransferase | ATP + Phosphopantetheine <=> PPi + Dephospho-CoA | cytosol | 2.7.7.3 | 1600_._10_._peg_._1336 | -
ATP:dephospho-CoA 3'-phosphotransferase | ATP + Dephospho-CoA => ADP + CoA + H+ | cytosol | 2.7.1.24 | 1600_._10_._peg_._517 | -
ATP:pantothenate 4'-phosphotransferase | ATP + Pantetheine <=> ADP + H+ + Phosphopantetheine | cytosol | 2.7.1.33, 2.7.1.34 | 1600_._10_._peg_._151 | -
(R)-4'-Phosphopantothenate:L-cysteine ligase | ATP + L-Cysteine + 4-phosphopantothenate => PPi + AMP + 2 H+ + (R)-4'-Phosphopantothenoyl-L-cysteine | cytosol | 6.3.2.5, 6.3.2.51 | 1600_._10_._peg_._46 | -
CoA:apo-[acyl-carrier-protein] pantetheinephosphotransferase | CoA + apo-ACP => Adenosine 3-5-bisphosphate + ACP | cytosol | 2.7.8.-, 2.7.8.7 | - | -

Genes: 1600_._10_._peg_._46, 1600_._10_._peg_._517, 1600_._10_._peg_._1336, 1600_._10_._peg_._151

Subsystem: Pantothenate and CoA biosynthesis